fatty acid beta-oxidation I in an organism or community that the file does not name
Subsystem of filtered-Reactions.tbl (DriesClose/Validation-PaRMMoSaHN), a genome-scale metabolic model of an organism or community that the file does not name. It holds 19 reactions and 2 genes.

1. Succinyl-CoA:acetyl-CoA C-acyltransferase (rxn00598_c0), EC 2.3.1.9, 2.3.1.16
   CoA + 3-Oxoadipyl-CoA => Acetyl-CoA + Succinyl-CoA  (cytosol)
   Genes: EABAIN_08110 or EABAIN_09725

2. acetyl-CoA:propanoyl-CoA 2-C-acetyltransferase (rxn00676_c0), EC 2.3.1.9, 2.3.1.16
   Acetyl-CoA + Propionyl-CoA <=> CoA + 2-Methylacetoacetyl-CoA  (cytosol)
   Genes: EABAIN_08110 or EABAIN_09725

3. butanoyl-CoA:acetyl-CoA C-butanoyltransferase (rxn00874_c0), EC 2.3.1.9, 2.3.1.16
   Acetyl-CoA + Butyryl-CoA <=> CoA + 3-Oxohexanoyl-CoA  (cytosol)
   Genes: EABAIN_08110 or EABAIN_09725

4. Octanoyl-CoA:acetyl-CoA C-acyltransferase (rxn02680_c0), EC 2.3.1.9, 2.3.1.16
   Acetyl-CoA + Octanoyl-CoA <=> CoA + 3-Oxodecanoyl-CoA  (cytosol)
   Genes: EABAIN_08110 or EABAIN_09725

5. myristoyl-CoA:acetylCoA C-myristoyltransferase (rxn02804_c0), EC 2.3.1.9, 2.3.1.16
   Acetyl-CoA + Myristoyl-CoA <=> CoA + 3-Oxopalmitoyl-CoA  (cytosol)
   Genes: EABAIN_08110 or EABAIN_09725

6. Decanoyl-CoA:acetyl-CoA C-acyltransferase (rxn03243_c0), EC 2.3.1.9, 2.3.1.16
   Acetyl-CoA + Decanoyl-CoA <=> CoA + 3-Oxododecanoyl-CoA  (cytosol)
   Genes: EABAIN_08110 or EABAIN_09725

7. Hexanoyl-CoA:acetyl-CoA C-acyltransferase (rxn03248_c0), EC 2.3.1.9, 2.3.1.16
   Acetyl-CoA + Hexanoyl-CoA <=> CoA + 3-Oxooctanoyl-CoA  (cytosol)
   Genes: EABAIN_08110 or EABAIN_09725

8. rxn03796 (rxn03796_c0), EC 2.3.1.9, 2.3.1.16
   CoA + Benzoyl acetyl-CoA <=> H+ + Acetyl-CoA + Benzoyl-CoA  (cytosol)
   Genes: EABAIN_08110 or EABAIN_09725

9. Acyl-CoA:acetyl-CoA C-acyltransferase (rxn05831_c0), EC 2.3.1.9, 2.3.1.16
   Acetyl-CoA + Acyl-CoA <=> CoA + 3-Oxoacyl-CoA  (cytosol)
   Genes: EABAIN_08110 or EABAIN_09725

10. Lauroyl-CoA:acetyl-CoA C-acyltransferase (rxn06510_c0), EC 2.3.1.9, 2.3.1.16
   Acetyl-CoA + Lauroyl-CoA <=> CoA + 3-Oxotetradecanoyl-CoA  (cytosol)
   Genes: EABAIN_08110 or EABAIN_09725

11. rxn07681 (rxn07681_c0), EC 2.3.1.9, 2.3.1.16
   Acetyl-CoA + OPC6-CoA <=> CoA + 3-Oxo-OPC8-CoA  (cytosol)
   Genes: EABAIN_08110 or EABAIN_09725

12. rxn07685 (rxn07685_c0), EC 2.3.1.9, 2.3.1.16
   Acetyl-CoA + OPC4-CoA <=> CoA + 3-Oxo-OPC6-CoA  (cytosol)
   Genes: EABAIN_08110 or EABAIN_09725

13. rxn07689 (rxn07689_c0), EC 2.3.1.9, 2.3.1.16
   Acetyl-CoA + (+)-7-Isojasmonic acid CoA <=> CoA + 3-Oxo-OPC4-CoA  (cytosol)
   Genes: EABAIN_08110 or EABAIN_09725

14. rxn07727 (rxn07727_c0), EC 2.3.1.9, 2.3.1.16
   Acetyl-CoA + (4Z,7Z,10Z,13Z,16Z,19Z)-Docosahexaenoyl-CoA <=> CoA + (6Z,9Z,12Z,15Z,18Z,21Z)-3-Oxotetracosahexa-6,9,12,15,18,21-enoyl-CoA  (cytosol)
   Genes: EABAIN_08110 or EABAIN_09725

15. rxn07743 (rxn07743_c0), EC 2.3.1.9, 2.3.1.16
   Acetyl-CoA + (4Z,7Z,10Z,13Z,16Z)-Docosapentaenoyl-CoA <=> CoA + (6Z,9Z,12Z,15Z,18Z)-3-Oxotetracosapenta-6,9,12,15,18-enoyl-CoA  (cytosol)
   Genes: EABAIN_08110 or EABAIN_09725

16. 7-methyl-3-oxo-6-octenoyl-CoA:acetyl-CoA C-acyltransferase (rxn07880_c0), EC 2.3.1.9, 2.3.1.16
   CoA + 7-Methyl-3-oxo-6-octenoyl-CoA <=> Acetyl-CoA + 5-Methylhex-4-enoyl-CoA  (cytosol)
   Genes: EABAIN_08110 or EABAIN_09725

17. 3-methylcrotonyl-CoA:acetyl-CoA C-acyltransferase (rxn07884_c0), EC 2.3.1.9, 2.3.1.16
   CoA + 5-Methyl-3-oxo-4-hexenoyl-CoA <=> H+ + Acetyl-CoA + Dimethylacryloyl-CoA  (cytosol)
   Genes: EABAIN_08110 or EABAIN_09725

18. acetyl-CoA C-acyltransferase, putative / 3-ketoacyl-CoA thiolase, putative (rxn03288_c0), EC 2.3.1.9, 2.3.1.16
   CoA + 3alpha,7alpha-Dihydroxy-5beta-24-oxocholestanoyl-CoA => Propionyl-CoA + Chenodeoxyglycocholoyl-CoA  (cytosol)
   Genes: EABAIN_08110 or EABAIN_09725

19. 3-ketoacyl-CoA thiolase (rxn08767_c0), EC 2.3.1.9, 2.3.1.16
   CoA + 3-Oxostearoyl-CoA => H+ + Acetyl-CoA + Palmitoyl-CoA  (cytosol)
   Genes: EABAIN_08110 or EABAIN_09725

Genes: EABAIN_08110, EABAIN_09725